One subsystem of Genome-scale model of Yarrowia lipolytica W29 (yhong075-sketch/iyali26_gem), a genome-scale metabolic model of Yarrowia lipolytica: 48 reactions.

1. 1D-myo-inositol 1-phosphate transport
   1D-myo-inositol 1-phosphate [endoplasmic reticulum] <=> 1D-myo-inositol 1-phosphate [cytoplasm]
   MetaNetX MNXR101573

2. ADP transport
   ADP [cytoplasm] <=> ADP [endoplasmic reticulum]
   Rhea 75783, 75784; MetaNetX MNXR95484

3. ATP transport
   ATP [cytoplasm] <=> ATP [endoplasmic reticulum]
   Rhea 75687, 75688; MetaNetX MNXR96140

4. CO2 transport
   CO2 [cytoplasm] <=> CO2 [endoplasmic reticulum]
   Rhea 74891, 74892; MetaNetX MNXR96810

5. coenzyme A transport
   CoA [cytoplasm] <=> CoA [endoplasmic reticulum]
   MetaNetX MNXR96815

6. dolichol phosphate transport
   dolichyl phosphate [cytoplasm] <=> dolichyl phosphate [endoplasmic reticulum]
   MetaNetX MNXR136112

7. ergosta-5,6,22,24,(28)-tetraen-3beta-ol transport
   ergosta-5,7,22,24(28)-tetraen-3beta-ol [cytoplasm] <=> ergosta-5,7,22,24(28)-tetraen-3beta-ol [endoplasmic reticulum]
   MetaNetX MNXR97951

8. ergosterol transport
   ergosterol [endoplasmic reticulum] <=> ergosterol [cytoplasm]
   MetaNetX MNXR97950

9. hexacosanoyl-CoA transport
   hexacosanoyl-CoA [cytoplasm] <=> hexacosanoyl-CoA [endoplasmic reticulum]

10. L-serine transport
   L-serine [cytoplasm] <=> L-serine [endoplasmic reticulum]
   Rhea 35031, 35032; MetaNetX MNXR104354

11. mannan transport
   mannan [cytoplasm] <=> mannan [endoplasmic reticulum]

12. NADP(+) transport
   NADP(+)_C21H28N7O17P3 [cytoplasm] <=> NADP(+)_C21H28N7O17P3 [endoplasmic reticulum]
   MetaNetX MNXR101896

13. NADPH transport
   NADPH [cytoplasm] <=> NADPH [endoplasmic reticulum]
   MetaNetX MNXR101894

14. O2 transport
   oxygen [cytoplasm] <=> oxygen [endoplasmic reticulum]
   MetaNetX MNXR102090

15. palmitoyl-CoA transport
   palmitoyl-CoA [cytoplasm] <=> palmitoyl-CoA [endoplasmic reticulum]
   MetaNetX MNXR188676

16. squalene transport
   squalene [cytoplasm] <=> squalene [endoplasmic reticulum]
   MetaNetX MNXR104530

17. squalene-2,3-epoxide transport
   (S)-2,3-epoxysqualene [endoplasmic reticulum] <=> (S)-2,3-epoxysqualene [cytoplasm]
   MetaNetX MNXR104505

18. tetracosanoyl-CoA transport
   tetracosanoyl-CoA [cytoplasm] <=> tetracosanoyl-CoA [endoplasmic reticulum]
   MetaNetX MNXR188325

19. water diffusion
   H2O [cytoplasm] <=> H2O [endoplasmic reticulum]

20. Dolichyl phosphate D-mannose transport
   dolichyl D-mannosyl phosphate [endoplasmic reticulum] <=> Dolichyl phosphate D-mannose [cytoplasm]
   MetaNetX MNXR142804

21. GDP-mannose transport
   GDP-mannose [endoplasmic reticulum] <=> GDP-alpha-D-mannose [cytoplasm]
   MetaNetX MNXR144977

22. GDP transport
   GDP [cytoplasm] <=> GDP [endoplasmic reticulum] + 3 H+_p+1 [cytoplasm]
   Rhea 76219, 76220; MetaNetX MNXR188105

23. H+ diffusion
   H+_p+1 [cytoplasm] <=> H+_p+1 [endoplasmic reticulum]
   MetaNetX MNXR02

24. UMP transport
   UMP [cytoplasm] <=> UMP [endoplasmic reticulum] + 2 H+_p+1 [cytoplasm]
   Rhea 27926, 27927; MetaNetX MNXR188978

25. UDP transport
   UDP [cytoplasm] <=> UDP [endoplasmic reticulum] + 3 H+_p+1 [cytoplasm]
   MetaNetX MNXR188958

26. Sphinganine transport
   sphinganine [endoplasmic reticulum] <=> Sphinganine [cytoplasm]
   MetaNetX MNXR104483

27. Ceramide-1 (Sphinganine:n-C26:0) transport
   ceramide-1-(C26) [endoplasmic reticulum] <=> Ceramide-1 (Sphinganine:n-C26:0) [cytoplasm]

28. Ceramide-1 (Sphinganine:n-C24:0) transport
   ceramide-1-(C24) [endoplasmic reticulum] <=> Ceramide-1 (Sphinganine:n-C24:0) [cytoplasm]

29. Phytosphingosine transport
   Phytosphingosine [cytoplasm] <=> phytosphingosine [endoplasmic reticulum]

30. Ceramide-2 (Phytosphingosine:n-C24:0) transport
   ceramide-2-(C24) [endoplasmic reticulum] <=> Ceramide-2 (Phytosphingosine:n-C24:0) [cytoplasm]

31. Ceramide-2 (Phytosphingosine:n-C26:0) transport
   Ceramide-2 (Phytosphingosine:n-C26:0) [cytoplasm] <=> ceramide-2-(C26) [endoplasmic reticulum]

32. AC-CoA transport
   acetyl-CoA [cytoplasm] <=> Acyl-coA [endoplasmic reticulum]

33. UDP-glucose transport
   UDP-glucose [endoplasmic reticulum] <=> UDP-D-glucose [cytoplasm]

34. phosphatidate transport
   phosphatidate [endosomal membrane] <=> phosphatidate [cytoplasm]

35. mannosylinositol phosphorylceramide A (C24)_C54H106NO16P transport
   mannosylinositol phosphorylceramide A (C24) [endoplasmic reticulum] <=> mannosylinositol phosphorylceramide A (C24) [cytoplasm]

36. mannosylinositol phosphorylceramide A (C26)_C56H110NO16P transport
   mannosylinositol phosphorylceramide A (C26) [endoplasmic reticulum] <=> mannosylinositol phosphorylceramide A (C26) [cytoplasm]

37. mannosylinositol phosphorylceramide B (C24)_C54H106NO17P transport
   mannosylinositol phosphorylceramide B (C24) [endoplasmic reticulum] <=> mannosylinositol phosphorylceramide B (C24) [cytoplasm]

38. mannosylinositol phosphorylceramide B (C26)_C56H110NO17P transport
   mannosylinositol phosphorylceramide B (C26) [endoplasmic reticulum] <=> mannosylinositol phosphorylceramide B (C26) [cytoplasm]

39. Ceramide-3 (Phytosphingosine:n-C24:0OH) trasnport
   ceramide-3-(C24) [endoplasmic reticulum] <=> Ceramide-3 (Phytosphingosine:n-C24:0OH) [cytoplasm]

40. mannosylinositol phosphorylceramide C (C24)_C54H106NO18P transport
   mannosylinositol phosphorylceramide C (C24) [endoplasmic reticulum] <=> mannosylinositol phosphorylceramide C (C24) [cytoplasm]

41. mannosylinositol phosphorylceramide C (C26)_C56H110NO18P transport
   mannosylinositol phosphorylceramide C (C26) [endoplasmic reticulum] <=> mannosylinositol phosphorylceramide C (C26) [cytoplasm]

42. Ceramide-3 (Phytosphingosine:n-C26:0OH)transport
   ceramide-3-(C26) [endoplasmic reticulum] <=> Ceramide-3 (Phytosphingosine:n-C26:0OH) [cytoplasm]

43. 1,2-Diacyl-sn-glycerol transport
   1,2-Diacyl-sn-glycerol [endoplasmic reticulum] <=> 1,2-Diacyl-sn-glycerol [cytoplasm]

44. Triacylglycerol transport
   triglyceride [cytoplasm] <=> Triacylglycerol [endoplasmic reticulum]
   MetaNetX MNXR104712

45. Dolichyl diphosphate transport
   Dolichyl diphosphate [cytoplasm] <=> Dolichyl diphosphate [endoplasmic reticulum]

46. S_Adenosyl_L_methionine transport
   S Adenosyl L methionine [cytoplasm] <=> S-adenosyl-L-methionine [endosomal membrane]
   MetaNetX MNXR198603

47. S_Adenosyl_L_homocysteine transport
   S Adenosyl L homocysteine [cytoplasm] <=> S-adenosyl-L-homocysteine [endosomal membrane]
   MetaNetX MNXR190623

48. Dodecanoyl_CoA__n_C120CoA Transport
   Dodecanoyl CoA n [cytoplasm] <=> lauroyl-CoA [endosomal membrane]

Subsystem: Transport, ER